Starch and sucrose metabolism in [Clostridium] asparagiforme DSM 15981
Subsystem of Clostridium asparagiforme DSM 15981 (cgj-tang/MAMBO_MCMC_run), a genome-scale metabolic model of [Clostridium] asparagiforme DSM 15981. It holds 10 reactions and 8 genes.
The model file names no subsystems; reactions are grouped by the subsystem or pathway that their identifiers have in BiGG, VMH, KEGG or MetaCyc, so a group may be only a fragment of its pathway.

reaction | equation | compartment | EC | gene rule | PMID
1,4-beta-D-Glucan glucohydrolase | cellobiose + H2O -> 2 D-glucose | cytosol | 3.2.1.21 | 0000000.0.peg.2732 [g28] or 0000000.0.peg.2827 [g263] or 0000000.0.peg.4184 [g264] | -
beta-glucosidase (methyl-alpha-D-glucoside) | H2O + alpha-Methyl-D-glucoside <-> D-glucose + methanol | cytosol | 3.2.1.21 | 0000000.0.peg.2732 [g28] or 0000000.0.peg.2827 [g263] or 0000000.0.peg.4184 [g264] | -
beta-glucosidase | H2O + beta-Methylglucoside <-> D-glucose + methanol | cytosol | 3.2.1.21 | 0000000.0.peg.2732 [g28] or 0000000.0.peg.2827 [g263] or 0000000.0.peg.4184 [g264] | -
Maltose phosphorylase | Maltose + phosphate <-> beta D-Glucose 1-phosphate + D-glucose | cytosol | 2.4.1.8 | 0000000.0.peg.1255 [g841] | -
alpha,alpha-Trehalose:orthophosphate beta-D-glucosyltransferase | phosphate + Trehalose <-> beta D-Glucose 1-phosphate + D-glucose | cytosol | 2.4.1.64 | 0000000.0.peg.1255 [g841] | -
1,4-beta-D-Glucan glucohydrolase, reversible | cellobiose + H2O <-> 2 beta D-glucose | cytosol | 3.2.1.21 | 0000000.0.peg.2732 [g28] or 0000000.0.peg.2827 [g263] or 0000000.0.peg.4184 [g264] | -
Glycogen phosphorylase | Glycogen + H+ + phosphate <-> D-Glucose 1-phosphate + glycogen(n-1) | cytosol | 2.4.1.1 | 0000000.0.peg.2589 [g587] or 0000000.0.peg.3992 [g588] | -
Glucose-1-phosphate cytidylyltransferase (EC 2.7.7.33) | CTP + D-Glucose 1-phosphate + H+ <-> CDPglucose + Diphosphate | cytosol | 2.7.7.33 | 0000000.0.peg.4204 [g535] | -
maltose-6-phosphate hydrolase | H2O + Maltose 6-phosphate -> D-Glucose 6-phosphate + D-glucose | cytosol | 3.2.1.122 | 0000000.0.peg.3806 [g784] | -
UDPglucose pyrophosphohydrolase | H2O + UDPglucose -> D-Glucose 1-phosphate + 2 H+ + UMP | cytosol | 3.6.1.9 | - | -

Genes: 0000000.0.peg.2732, 0000000.0.peg.2827, 0000000.0.peg.4184, 0000000.0.peg.4204, 0000000.0.peg.2589, 0000000.0.peg.3992, 0000000.0.peg.3806, 0000000.0.peg.1255